# Cardiolipin Biosynthesis CL(18:0/18:4(6Z,9Z,12Z,15Z)/16:0/22:5(4Z,7Z,10Z,13Z,16Z)) (SMP0290196)

Organism: Mus musculus
Category: Metabolite Pathway / Metabolic

## Summary
Cardiolipin (CL) is an important component of the inner mitochondrial membrane where it constitutes about 20% of the total lipid composition. It is essential for the optimal function of numerous enzymes that are involved in mitochondrial energy metabolism (Wikipedia). Cardiolipin biosynthesis occurs mainly in the mitochondria, but there also exists an alternative synthesis route for CDP-diacylglycerol that takes place in the endoplasmic reticulum. This second route may supplement this pathway. All membrane-localized enzymes are coloured dark green in the image. First, dihydroxyacetone phosphate (or glycerone phosphate) from glycolysis is used by the cytosolic enzyme glycerol-3-phosphate dehydrogenase [NAD(+)] to synthesize sn-glycerol 3-phosphate. Second, the mitochondrial outer membrane enzyme glycerol-3-phosphate acyltransferase esterifies an acyl-group to the sn-1 position of sn-glycerol 3-phosphate to form 1-acyl-sn-glycerol 3-phosphate (lysophosphatidic acid or LPA). Third, the enzyme 1-acyl-sn-glycerol-3-phosphate acyltransferase converts LPA into phosphatidic acid (PA or 1,2-diacyl-sn-glycerol 3-phosphate) by esterifying an acyl-group to the sn-2 position of the glycerol backbone. PA is then transferred to the inner mitochondrial membrane to continue cardiolipin synthesis. Fourth, magnesium-dependent phosphatidate cytidylyltransferase catalyzes the conversion of PA into CDP-diacylglycerol. Fifth, CDP-diacylglycerol--glycerol-3-phosphate 3-phosphatidyltransferase synthesizes phosphatidylglycerophosphate (PGP). Sixth, phosphatidylglycerophosphatase and protein-tyrosine phosphatase dephosphorylates PGP to form phosphatidylglycerol (PG). Last, cardiolipin synthase catalyzes the synthesis of cardiolipin by transferring a phosphatidyl group from a second CDP-diacylglycerol to PG. It requires a divalent metal cation cofactor.

## References
PMID 3027100, PMID 3755721, PMID 3015943, PMID 1721057, PMID 16682971, PMID 16141072